Cofactor and Prosthetic Group Biosynthesis in an organism or community that the file does not name
Subsystem of AA4 (Toepfer-Lab/C7-maize-syncom), a genome-scale metabolic model of an organism or community that the file does not name. It holds 158 reactions and 173 genes.
The model file names no subsystems; reactions are grouped by the subsystem or pathway that their identifiers have in BiGG, VMH, KEGG or MetaCyc, so a group may be only a fragment of its pathway.

1. P-aminobenzoyl-glutamate hydrolase
   4-aminobenzoyl-glutamate + H2O <-> 4-Aminobenzoate + L-Glutamate  (cytosol)
   Genes: WP_063858579.1 and WP_079231107.1

2. Dihydropteroate synthase, EC 2.5.1.15
   4-Aminobenzoate + 6-hydroxymethyl-dihydropterin pyrophosphate -> Dihydropteroate + Diphosphate  (cytosol)
   Genes: WP_020883535.1

3. Dihydrofolate synthase, EC 6.3.2.12, 6.3.2.17
   ATP + Dihydropteroate + L-Glutamate -> ADP + 7,8-Dihydrofolate + H+ + Phosphate  (cytosol)
   Genes: WP_025203572.1

4. Dihydrofolate reductase, EC 1.5.1.3
   7,8-Dihydrofolate + H+ + NADPH <-> NADP+ + 5,6,7,8-Tetrahydrofolate  (cytosol)
   Genes: WP_008502023.1 or WP_020884311.1 or WP_079230920.1

5. Gamma-glutamylcysteine synthetase, EC 6.3.2.2
   ATP + L-Cysteine + L-Glutamate -> ADP + Gamma-L-Glutamyl-L-cysteine + H+ + Phosphate  (cytosol)
   Genes: WP_014171329.1

6. Glutathione synthetase, EC 6.3.2.3
   ATP + Gamma-L-Glutamyl-L-cysteine + Glycine -> ADP + Reduced glutathione + H+ + Phosphate  (cytosol)
   Genes: WP_020883696.1

7. Formaldehyde glutathione ligase (spontaneous), EC 4.4.1.22
   Formaldehyde + Reduced glutathione <-> Hydroxymethylglutathione  (cytosol)
   Genes: none (spontaneous)

8. Formaldehyde dehydrogenase, EC 1.1.1.284
   Hydroxymethylglutathione + NAD+ <-> S-Formylglutathione + H+ + NADH  (cytosol)
   Genes: WP_014169990.1

9. S-Formylglutathione hydralase, EC 3.1.2.12
   S-Formylglutathione + H2O -> Formate + Reduced glutathione + H+  (cytosol)
   Genes: WP_014170912.1

10. Glutathione oxidoreductase, EC 1.8.1.7
   Oxidized glutathione + H+ + NADPH <-> 2 Reduced glutathione + NADP+  (cytosol)
   Genes: WP_068795384.1

11. Glutamyl-tRNA synthetase, EC 6.1.1.17, 6.1.1.24
   ATP + L-Glutamate + TRNA (Glu) -> AMP + L-Glutamyl-tRNA(Glu) + Diphosphate  (cytosol)
   Genes: WP_014168677.1 or WP_014171074.1

12. Glutamyl-tRNA reductase, EC 1.2.1.70
   L-Glutamyl-tRNA(Glu) + H+ + NADPH -> L-Glutamate 1-semialdehyde + NADP+ + TRNA (Glu)  (cytosol)
   Genes: WP_014170500.1

13. Glutamate-1-semialdehyde aminotransferase, EC 5.4.3.8
   L-Glutamate 1-semialdehyde <-> 5-Amino-4-oxopentanoate  (cytosol)
   Genes: WP_079231396.1

14. Porphobilinogen synthase, EC 4.2.1.24
   2 5-Amino-4-oxopentanoate -> 2 H2O + H+ + Porphobilinogen  (cytosol)
   Genes: WP_020885251.1

15. Hydroxymethylbilane synthase, EC 2.5.1.61, 4.3.1.8
   H2O + 4 Porphobilinogen -> Hydroxymethylbilane + 4 Ammonium  (cytosol)
   Genes: WP_032669623.1

16. Uroporphyrinogen-III synthase, EC 4.2.1.75
   Hydroxymethylbilane -> H2O + Uroporphyrinogen III  (cytosol)
   Genes: WP_014172140.1

17. Uroporphyrinogen methyltransferase, EC 2.1.1.107
   2 S-Adenosyl-L-methionine + Uroporphyrinogen III -> 2 S-Adenosyl-L-homocysteine + Dihydrosirohydrochlorin + H+  (cytosol)
   Genes: WP_014172141.1 or WP_020884584.1 or WP_221766008.1

18. Sirohydrochlorin dehydrogenase (NAD), EC 1.3.1.76
   Dihydrosirohydrochlorin + NAD+ -> H+ + NADH + Sirohydrochlorin  (cytosol)
   Genes: WP_020884584.1 or WP_221766008.1

19. Sirohydrochlorin ferrochelatase, EC 4.99.1.4
   Fe2+ + Sirohydrochlorin -> 3 H+ + Siroheme  (cytosol)
   Genes: WP_020884584.1 or WP_221766008.1

20. Uroporphyrinogen decarboxylase (uroporphyrinogen III), EC 4.1.1.37
   4 H+ + Uroporphyrinogen III -> 4 CO2 + Coproporphyrinogen III  (cytosol)
   Genes: WP_020882986.1

21. Coproporphyrinogen oxidase (O2 required), EC 1.3.3.3
   Coproporphyrinogen III + 2 H+ + O2 -> 2 CO2 + 2 H2O + Protoporphyrinogen IX  (cytosol)
   Genes: WP_025203494.1

22. Protoporphyrinogen oxidase (aerobic), EC 1.3.3.4
   1.5 O2 + Protoporphyrinogen IX -> 3 H2O + Protoporphyrin  (cytosol)
   Genes: WP_014171046.1 or WP_020882866.1 or WP_032680089.1 or WP_079230888.1

23. Ferrochelatase, EC 4.99.1.1
   Fe2+ + Protoporphyrin -> 2 H+ + Protoheme  (cytosol)
   Genes: WP_014171094.1 or WP_020884708.1 or WP_025204839.1

24. Heme O synthase, EC 2.5.1.-
   Farnesyl diphosphate + H2O + Protoheme -> Heme O C49H56FeN4O5 + Diphosphate  (cytosol)
   Genes: WP_014168862.1

25. Protoporphyrinogen oxidase (anaerobic), EC 1.3.3.4
   3 Fumarate + Protoporphyrinogen IX -> Protoporphyrin + 3 Succinate  (cytosol)
   Genes: WP_020882866.1

26. Oxygen Independent coproporphyrinogen-III oxidase, EC 1.3.98.3, 1.3.99.22
   2 S-Adenosyl-L-methionine + Coproporphyrinogen III -> 2 CO2 + 2 5'-Deoxyadenosine + 2 L-Methionine + Protoporphyrinogen IX  (cytosol)
   Genes: WP_020883691.1 or WP_050737758.1

27. 5'-deoxyadenosine nuclosidase
   5'-Deoxyadenosine + H2O -> 5'-deoxyribose + Adenine  (cytosol)
   Genes: WP_079231394.1

28. GSEALD
   L-Glutamate 1-semialdehyde + H2O + NADP+ -> L-Glutamate + 2 H+ + NADPH  (cytosol)

29. O-Phospho-4-hydroxy-L-threonine:2-oxoglutarate aminotransferase, EC 2.6.1.52
   L-Glutamate + 2-Oxo-3-hydroxy-4-phosphobutanoate <-> 2-Oxoglutarate + O-Phospho-4-hydroxy-L-threonine  (cytosol)
   Genes: WP_025204554.1

30. 2-oxoglutarate decarboxylase, EC 4.1.1.71
   2-Oxoglutarate + H+ + Thiamine diphosphate -> CO2 + Succinate semialdehyde-thiamin diphosphate anion  (cytosol)
   Genes: WP_032678608.1

31. 2-succinyl-6-hydroxy-2,4-cyclohexadiene 1-carboxylate synthase
   Isochorismate + Succinate semialdehyde-thiamin diphosphate anion -> 2-Succinyl-6-hydroxy-2,4-cyclohexadiene-1-carboxylate + Pyruvate + Thiamine diphosphate  (cytosol)
   Genes: WP_032678608.1

32. O-succinylbenzoate-CoA synthase, EC 4.2.1.113
   2-Succinyl-6-hydroxy-2,4-cyclohexadiene-1-carboxylate -> H2O + O-Succinylbenzoate  (cytosol)
   Genes: WP_079231837.1

33. O-succinylbenzoate-CoA ligase, EC 6.2.1.26
   ATP + CoA + O-Succinylbenzoate -> AMP + Diphosphate + O-Succinylbenzoyl-CoA  (cytosol)
   Genes: WP_079231839.1

34. 1,4-dihydroxy-2-napthoyl-CoA synthase
   H+ + O-Succinylbenzoyl-CoA -> 1,4-dihydroxy-2-napthoyl-CoA + H2O  (cytosol)
   Genes: WP_014170982.1

35. 1,4-dihydroxy-2-napthoyl-CoA thioesterase
   1,4-dihydroxy-2-napthoyl-CoA + H2O -> CoA + 1,4-Dihydroxy-2-naphthoate + H+  (cytosol)
   Genes: WP_014169183.1 or WP_014172038.1 or WP_020884381.1

36. 1,4-dihydroxy-2-naphthoate octaprenyltransferase, EC 2.5.1.74
   1,4-Dihydroxy-2-naphthoate + H+ + All-trans-Octaprenyl diphosphate -> 2-Demethylmenaquinol 8 + CO2 + Diphosphate  (cytosol)
   Genes: WP_014172196.1

37. S-adenosylmethione:2-demthylmenaquinole methyltransferase (menaquinone 8), EC 2.1.1.163
   2-Demethylmenaquinol 8 + S-Adenosyl-L-methionine -> S-Adenosyl-L-homocysteine + H+ + Menaquinol 8  (cytosol)
   Genes: WP_014172115.1

38. Naphthoate synthase, EC 4.1.3.36
   O-Succinylbenzoyl-CoA -> CoA + 1,4-Dihydroxy-2-naphthoate  (cytosol)
   Genes: WP_014170982.1

39. 1-deoxy-D-xylulose 5-phosphate synthase, EC 2.2.1.7
   Glyceraldehyde 3-phosphate + H+ + Pyruvate -> CO2 + 1-deoxy-D-xylulose 5-phosphate  (cytosol)
   Genes: WP_044865368.1

40. 1-deoxy-D-xylulose reductoisomerase, EC 1.1.1.267
   1-deoxy-D-xylulose 5-phosphate + H+ + NADPH -> 2-C-methyl-D-erythritol 4-phosphate + NADP+  (cytosol)
   Genes: WP_020882617.1

41. 2-C-methyl-D-erythritol 4-phosphate cytidylyltransferase, EC 2.7.7.60
   2-C-methyl-D-erythritol 4-phosphate + CTP + H+ -> 4-(cytidine 5'-diphospho)-2-C-methyl-D-erythritol + Diphosphate  (cytosol)
   Genes: WP_079231725.1

42. 4-(cytidine 5'-diphospho)-2-C-methyl-D-erythritol kinase, EC 2.7.1.148
   4-(cytidine 5'-diphospho)-2-C-methyl-D-erythritol + ATP -> 2-phospho-4-(cytidine 5'-diphospho)-2-C-methyl-D-erythritol + ADP + H+  (cytosol)
   Genes: WP_079230887.1

43. 2-C-methyl-D-erythritol 2,4-cyclodiphosphate synthase, EC 4.6.1.12
   2-phospho-4-(cytidine 5'-diphospho)-2-C-methyl-D-erythritol -> 2-C-methyl-D-erythritol 2,4-cyclodiphosphate + CMP  (cytosol)
   Genes: WP_014171394.1

44. 2C-methyl-D-erythritol 2,4 cyclodiphosphate dehydratase
   2-C-methyl-D-erythritol 2,4-cyclodiphosphate + NADH -> 1-hydroxy-2-methyl-2-(E)-butenyl 4-diphosphate + H2O + NAD+  (cytosol)
   Genes: WP_014171166.1

45. 1-hydroxy-2-methyl-2-(E)-butenyl 4-diphosphate reductase (dmpp), EC 1.17.1.2
   1-hydroxy-2-methyl-2-(E)-butenyl 4-diphosphate + H+ + NADH -> Dimethylallyl diphosphate + H2O + NAD+  (cytosol)
   Genes: WP_014169387.1 or WP_079231421.1

46. Dimethylallyltranstransferase, EC 2.5.1.1
   Dimethylallyl diphosphate + Isopentenyl diphosphate -> Geranyl diphosphate + Diphosphate  (cytosol)
   Genes: WP_079231358.1

47. Geranyltranstransferase, EC 2.5.1.10
   Geranyl diphosphate + Isopentenyl diphosphate -> Farnesyl diphosphate + Diphosphate  (cytosol)
   Genes: WP_079231358.1

48. Octaprenyl pyrophosphate synthase, EC 2.5.1.90
   Farnesyl diphosphate + 5 Isopentenyl diphosphate -> All-trans-Octaprenyl diphosphate + 5 Diphosphate  (cytosol)
   Genes: WP_020883532.1

49. Hydroxybenzoate octaprenyltransferase, EC 2.5.1.39
   4-Hydroxybenzoate + All-trans-Octaprenyl diphosphate -> 3-Octaprenyl-4-hydroxybenzoate + Diphosphate  (cytosol)
   Genes: WP_079231504.1

50. Octaprenyl-hydroxybenzoate decarboxylase, EC 4.1.1.98
   3-Octaprenyl-4-hydroxybenzoate + H+ -> 2-Octaprenylphenol + CO2  (cytosol)
   Genes: WP_014171027.1 or WP_014171383.1 or WP_014172107.1 or WP_025203369.1 or (WP_014171027.1 and WP_014172107.1)

51. 2-Octaprenylphenol hydroxylase
   2-Octaprenylphenol + 0.5 O2 -> 2-Octaprenyl-6-hydroxyphenol  (cytosol)
   Genes: WP_014172113.1

52. 2-Octaprenylphenol hydroxylase (NADPH)
   2-Octaprenylphenol + H+ + NADPH + O2 -> 2-Octaprenyl-6-hydroxyphenol + H2O + NADP+  (cytosol)
   Genes: WP_032678927.1

53. Isopentenyl-diphosphate D-isomerase, EC 5.3.3.2
   Isopentenyl diphosphate <-> Dimethylallyl diphosphate  (cytosol)
   Genes: WP_014171016.1 or WP_014171506.1

54. 1-hydroxy-2-methyl-2-(E)-butenyl 4-diphosphate reductase (ipdp), EC 1.17.1.2
   1-hydroxy-2-methyl-2-(E)-butenyl 4-diphosphate + H+ + NADH -> H2O + Isopentenyl diphosphate + NAD+  (cytosol)
   Genes: WP_014169387.1 or WP_079231421.1

55. Pyridoxine 5'-phosphate synthase
   1-deoxy-D-xylulose 5-phosphate + NAD+ + O-Phospho-4-hydroxy-L-threonine -> CO2 + 2 H2O + H+ + NADH + Pyridoxine 5'-phosphate + Phosphate  (cytosol)
   Genes: WP_014171210.1 or (WP_014171210.1 and WP_047356970.1)

56. Pyridoxine 5'-phosphate oxidase, EC 1.4.3.5
   O2 + Pyridoxine 5'-phosphate -> Hydrogen peroxide + Pyridoxal 5'-phosphate  (cytosol)
   Genes: WP_025204349.1

57. D-alanine transaminase
   D-Alanine + Pyridoxal 5'-phosphate -> Pyridoxamine 5'-phosphate + Pyruvate  (cytosol)
   Genes: WP_020884843.1 or WP_040018155.1 or (WP_020884843.1 and WP_040018155.1)

58. Pyridoxamine 5'-phosphate oxidase, EC 1.4.3.5
   H2O + O2 + Pyridoxamine 5'-phosphate -> Hydrogen peroxide + Ammonium + Pyridoxal 5'-phosphate  (cytosol)
   Genes: WP_025204349.1

59. Alanine transaminase
   L-Alanine + Pyridoxal 5'-phosphate -> Pyridoxamine 5'-phosphate + Pyruvate  (cytosol)
   Genes: WP_020884843.1 or WP_040018155.1 or (WP_020884843.1 and WP_040018155.1)

60. Pyridoxal 5-phosphate phosphatase, EC 3.1.3.74
   H2O + Pyridoxal 5'-phosphate -> Phosphate + Pyridoxal  (cytosol)
   Genes: WP_014168878.1 or WP_020884984.1 or WP_079231258.1 or WP_079231582.1

61. Pyridoxal kinase, EC 2.7.1.35
   ATP + Pyridoxal -> ADP + H+ + Pyridoxal 5'-phosphate  (cytosol)
   Genes: WP_014169794.1 or WP_025203495.1

62. Pyridoxine 5-phosphate phosphatase, EC 3.1.3.74
   H2O + Pyridoxine 5'-phosphate -> Phosphate + Pyridoxine  (cytosol)
   Genes: WP_079231258.1

63. Pyridoxine kinase, EC 2.7.1.35
   ATP + Pyridoxine -> ADP + H+ + Pyridoxine 5'-phosphate  (cytosol)
   Genes: WP_025203495.1

64. Thiazole phosphate synthesis
   ATP + L-Cysteine + 1-deoxy-D-xylulose 5-phosphate + L-Tyrosine -> 4-Hydroxy-benzyl alcohol + 4-Methyl-5-(2-phosphoethyl)-thiazole + L-Alanine + AMP + CO2 + H2O + H+ + Diphosphate  (cytosol)
   Genes: WP_020885221.1 or WP_079231714.1 or (WP_020885217.1 and WP_044857614.1) or (WP_014168159.1 and WP_014168857.1 and WP_020883022.1 and WP_032679362.1 and WP_032679364.1) or (WP_014168159.1 and WP_014168857.1 and WP_020883022.1 and WP_032679362.1 and WP_032679363.1 and WP_032679364.1)

65. Thiamine-phosphate diphosphorylase, EC 2.5.1.3
   2-Methyl-4-amino-5-hydroxymethylpyrimidine diphosphate + 4-Methyl-5-(2-phosphoethyl)-thiazole + H+ -> Diphosphate + Thiamin monophosphate  (cytosol)
   Genes: WP_079231509.1

66. Thiamine-phosphate kinase, EC 2.7.4.16
   ATP + Thiamin monophosphate -> ADP + Thiamine diphosphate  (cytosol)
   Genes: WP_014168857.1 or WP_020885221.1

67. Thiamin pyrophosphatase, EC 3.6.1.-, 3.6.1.15
   H2O + Thiamine diphosphate -> H+ + Phosphate + Thiamin monophosphate  (cytosol)
   Genes: WP_020884456.1

68. 8-amino-7-oxononanoate synthase, EC 2.3.1.47
   L-Alanine + H+ + Pimeloyl-CoA <-> 8-Amino-7-oxononanoate + CO2 + CoA  (cytosol)
   Genes: WP_079231255.1

69. Adenosylmethionine-8-amino-7-oxononanoate transaminase, EC 2.6.1.62
   8-Amino-7-oxononanoate + S-Adenosyl-L-methionine <-> S-Adenosyl-4-methylthio-2-oxobutanoate + 7,8-Diaminononanoate  (cytosol)
   Genes: WP_032677717.1

70. Dethiobiotin synthase, EC 6.3.3.3
   ATP + CO2 + 7,8-Diaminononanoate -> ADP + Dethiobiotin + 3 H+ + Phosphate  (cytosol)
   Genes: WP_014169857.1 or WP_063934396.1

71. Biotin synthase, EC 2.8.1.6
   S-Adenosyl-L-methionine + Dethiobiotin + Sulfur -> Biotin + 5'-Deoxyadenosine + H+ + L-Methionine  (cytosol)
   Genes: WP_014169215.1

72. 2-succinyl-5-enolpyruvyl-6-hydroxy-3-cyclohexene-1-carboxylate synthase, EC 2.2.1.9
   2-Oxoglutarate + H+ + Isochorismate -> 2-succinyl-5-enolpyruvyl-6-hydroxy-3-cyclohexene-1-carboxylate + CO2  (cytosol)
   Genes: WP_032678608.1

73. 2-succinyl-6-hydroxy-2,4-cyclohexadiene 1-carboxylate synthase, EC 4.2.99.20
   2-succinyl-5-enolpyruvyl-6-hydroxy-3-cyclohexene-1-carboxylate -> 2-Succinyl-6-hydroxy-2,4-cyclohexadiene-1-carboxylate + Pyruvate  (cytosol)
   Genes: WP_079231836.1

74. 4-Hydroxy-L-threonine synthase, EC 4.2.3.1
   H2O + O-Phospho-4-hydroxy-L-threonine -> 4-Hydroxy-L-threonine + Phosphate  (cytosol)
   Genes: WP_020882536.1

75. 4-Hydroxy-L-threonine kinase, EC 2.7.1
   4-Hydroxy-L-threonine + ATP -> ADP + H+ + O-Phospho-4-hydroxy-L-threonine  (cytosol)
   Genes: WP_014168558.1

76. Acyl-carrier protein synthase, EC 2.7.8.7
   Apoprotein + CoA -> Acyl carrier protein + Adenosine 3',5'-bisphosphate  (cytosol)
   Genes: WP_014171209.1 or WP_025202827.1

77. 4-amino-4-deoxychorismate synthase, EC 2.6.1.85
   Chorismate + L-Glutamine -> 4-amino-4-deoxychorismate + L-Glutamate  (cytosol)
   Genes: WP_049023797.1 and WP_079230856.1

78. 4-aminobenzoate synthase, EC 4.1.3.38
   4-amino-4-deoxychorismate -> 4-Aminobenzoate + H+ + Pyruvate  (cytosol)
   Genes: WP_014168199.1 or WP_079231166.1

79. Adenosyl cobinamide kinase, EC 2.7.1.156
   Adenosyl cobinamide + ATP -> Adenosyl cobinamide phosphate + ADP + H+  (cytosol)
   Genes: WP_079231163.1

80. S-adenosylmethione:2-demethylmenaquinone methyltransferase
   2-Demethylmenaquinone 8 + S-Adenosyl-L-methionine -> S-Adenosyl-L-homocysteine + H+ + Menaquinone 8  (cytosol)
   Genes: WP_014172115.1 or WP_079231387.1

81. L-aspartate oxidase
   L-Aspartate + Menaquinone 8 -> H+ + Iminoaspartate + Menaquinol 8  (cytosol)
   Genes: WP_020883000.1

82. Quinolinate synthase, EC 2.5.1.72
   Dihydroxyacetone phosphate + Iminoaspartate -> 2 H2O + Phosphate + Quinolinate  (cytosol)
   Genes: WP_050737376.1

83. Nicotinate-nucleotide diphosphorylase (carboxylating), EC 2.4.2.19
   2 H+ + 5-Phospho-alpha-D-ribose 1-diphosphate + Quinolinate -> CO2 + Nicotinate D-ribonucleotide + Diphosphate  (cytosol)
   Genes: WP_047743424.1

84. 4-amino-2-methyl-5-phosphomethylpyrimidine synthetase
   5-amino-1-(5-phospho-D-ribosyl)imidazole + H2O + NAD+ -> 4-Amino-2-methyl-5-phosphomethylpyrimidine + 2 Formate + 3 H+ + NADH  (cytosol)
   Genes: WP_063858815.1

85. Phosphomethylpyrimidine kinase, EC 2.7.4.7
   4-Amino-2-methyl-5-phosphomethylpyrimidine + ATP -> 2-Methyl-4-amino-5-hydroxymethylpyrimidine diphosphate + ADP  (cytosol)
   Genes: WP_073396137.1

86. 2-Methyl-4-amino-5-hydroxymethylpyrimidine diphosphatase
   2-Methyl-4-amino-5-hydroxymethylpyrimidine diphosphate + H2O -> 4-Amino-2-methyl-5-phosphomethylpyrimidine + H+ + Phosphate  (cytosol)
   Genes: WP_014168878.1 or WP_020884456.1

87. Aspartate 1-decarboxylase, EC 4.1.1.11, 4.1.1.15
   L-Aspartate + H+ -> Beta-Alanine + CO2  (cytosol)
   Genes: WP_014168672.1

88. Pantothenate synthase, EC 6.3.2.1
   Beta-Alanine + ATP + (R)-Pantoate -> AMP + H+ + (R)-Pantothenate + Diphosphate  (cytosol)
   Genes: WP_025205376.1

89. Pantothenate kinase, EC 2.7.1.33
   ATP + (R)-Pantothenate -> D-4'-Phosphopantothenate + ADP + H+  (cytosol)
   Genes: WP_025206418.1

90. Phosphopantothenate-cysteine ligase, EC 6.3.2.5
   D-4'-Phosphopantothenate + CTP + L-Cysteine -> N-((R)-4-Phosphopantothenoyl)-L-cysteine + CMP + H+ + Diphosphate  (cytosol)
   Genes: WP_025206464.1

91. Phosphopantothenoylcysteine decarboxylase, EC 4.1.1.36
   N-((R)-4-Phosphopantothenoyl)-L-cysteine + H+ -> CO2 + Pantetheine 4'-phosphate  (cytosol)
   Genes: WP_025206464.1

92. Pantetheine-phosphate adenylyltransferase, EC 2.7.7.3
   ATP + H+ + Pantetheine 4'-phosphate -> Dephospho-CoA + Diphosphate  (cytosol)
   Genes: WP_014168056.1 or WP_079231683.1

93. Dephospho-CoA kinase, EC 2.7.1.24
   ATP + Dephospho-CoA -> ADP + CoA + H+  (cytosol)
   Genes: WP_014168640.1

94. L-aspartate oxidase
   L-Aspartate + Ubiquinone-8 -> H+ + Iminoaspartate + Ubiquinol-8  (cytosol)
   Genes: WP_020883000.1

95. L-aspartate oxidase, EC 1.5.99
   L-Aspartate + Fumarate -> H+ + Iminoaspartate + Succinate  (cytosol)
   Genes: WP_020883000.1

96. L-aspartate oxidase, EC 1.4.3.16
   L-Aspartate + O2 -> Hydrogen peroxide + H+ + Iminoaspartate  (cytosol)
   Genes: WP_020883000.1

97. 6-carboxyhexanoate-CoA ligase, EC 6.2.1.14
   ATP + CoA + Pimelate -> AMP + Pimeloyl-CoA + Diphosphate  (cytosol)

98. Chorismate pyruvate lyase, EC 4.1.3.40
   Chorismate -> 4-Hydroxybenzoate + Pyruvate  (cytosol)
   Genes: WP_014168199.1

99. 3,4-Dihydroxy-2-butanone-4-phosphate synthase, EC 4.1.99.12
   D-Ribulose 5-phosphate -> 3,4-dihydroxy-2-butanone 4-phosphate + Formate  (cytosol)
   Genes: WP_014171649.1

100. Riboflavin synthase, EC 2.5.1.78, 2.5.1.9
   4-(1-D-Ribitylamino)-5-aminouracil + 3,4-dihydroxy-2-butanone 4-phosphate -> 6,7-Dimethyl-8-(1-D-ribityl)lumazine + 2 H2O + Phosphate  (cytosol)
   Genes: WP_006176874.1 or WP_079231120.1

101. Riboflavin synthase, EC 2.5.1.9
   2 6,7-Dimethyl-8-(1-D-ribityl)lumazine -> 4-(1-D-Ribitylamino)-5-aminouracil + Riboflavin C17H20N4O6  (cytosol)
   Genes: WP_006176874.1 or WP_079231120.1

102. Flavin reductase, EC 1.5.1.30, 1.5.1.41
   H+ + NADPH + Riboflavin C17H20N4O6 -> NADP+ + Reduced riboflavin  (cytosol)
   Genes: WP_014172106.1 or (WP_014171402.1 and WP_079231722.1)

103. Flavin reductase (NAD), EC 1.5.1.36, 1.5.1.41
   H+ + NADH + Riboflavin C17H20N4O6 -> NAD+ + Reduced riboflavin  (cytosol)
   Genes: WP_014172106.1

104. Riboflavin kinase, EC 2.7.1.26
   ATP + Riboflavin C17H20N4O6 -> ADP + FMN C17H19N4O9P + H+  (cytosol)
   Genes: WP_014168574.1

105. FMN adenylyltransferase, EC 2.7.7.2
   ATP + FMN C17H19N4O9P + H+ -> FAD + Diphosphate  (cytosol)
   Genes: WP_014168574.1

106. FMN reductase, EC 1.5.1.-, 1.5.1.36, 1.5.1.39, 1.5.1.41, 1.5.1.42
   FMN C17H19N4O9P + H+ + NADH -> Reduced FMN + NAD+  (cytosol)
   Genes: WP_014172106.1 or WP_025204542.1

107. FMN reductase, EC 1.5.1.-, 1.5.1.38, 1.5.1.39
   FMN C17H19N4O9P + H+ + NADPH -> Reduced FMN + NADP+  (cytosol)
   Genes: WP_014172106.1 or WP_025204542.1 or (WP_014171402.1 and WP_079231722.1)

108. 2 3 dihydroxybenzoylserine hydrolase
   2,3-dihydroxybenzoylserine + H2O -> 2,3-Dihydroxybenzoate + L-Serine  (cytosol)

109. 2,3-dihydro-2,3-dihydroxybenzoate dehydrogenase, EC 1.3.1.28
   2,3-Dihydro-2,3-dihydroxybenzoate + NAD+ <-> 2,3-Dihydroxybenzoate + H+ + NADH  (cytosol)
   Genes: WP_020883205.1 or WP_020885024.1

110. 2,3-dihydroxybenzoate adenylate synthase, EC 2.7.7.58
   2,3-Dihydroxybenzoate + ATP + H+ -> (2,3-Dihydroxybenzoyl)adenylate + Diphosphate  (cytosol)
   Genes: WP_032677663.1

111. Enterochelin synthase
   3 (2,3-Dihydroxybenzoyl)adenylate + 3 L-seryl-AMP -> 6 AMP + Enterochelin + 10 H+  (cytosol)
   Genes: WP_079231296.1

112. (L-seryl)adenylate synthase
   ATP + H+ + L-Serine <-> Diphosphate + L-seryl-AMP  (cytosol)
   Genes: WP_079231295.1

113. Dihydromonapterin reductase
   Dihydromonapterin + H+ + NADPH -> NADP+ + Tetrahydromonapterin  (cytosol)
   Genes: WP_020884311.1

114. 1-Deoxy-D-xylulose kinase, EC 2.7.1
   ATP + 1-deoxy-D-xylulose -> ADP + 1-deoxy-D-xylulose 5-phosphate + H+  (cytosol)
   Genes: WP_079231517.1

115. Erythrose 4-phosphate dehydrogenase, EC 1.2.1.72
   D-Erythrose 4-phosphate + H2O + NAD+ <-> 4-Phospho-D-erythronate + 2 H+ + NADH  (cytosol)
   Genes: WP_014171537.1 or WP_020884442.1 or WP_047955756.1

116. Erythronate 4-phosphate (4per) dehydrogenase, EC 1.1.1.290
   4-Phospho-D-erythronate + NAD+ <-> H+ + NADH + 2-Oxo-3-hydroxy-4-phosphobutanoate  (cytosol)
   Genes: WP_020883119.1

117. FAD reductase, EC 1.5.1.36, 1.5.1.37, 1.5.1.45
   FAD + H+ + NADH -> FADH2 + NAD+  (cytosol)
   Genes: WP_014172106.1

118. FAD reductase, EC 1.5.1.30, 1.5.1.45
   FAD + H+ + NADPH -> FADH2 + NADP+  (cytosol)
   Genes: WP_014171402.1 and WP_079231722.1

119. GDP diphosphokinase, EC 2.7.6.5
   ATP + GDP -> AMP + H+ + Guanosine 3',5'-bis(diphosphate)  (cytosol)
   Genes: WP_014168043.1 or WP_014171414.1

120. Guanosine-3',5'-bis(diphosphate) 3'-diphosphatase, EC 3.1.7.2
   H2O + Guanosine 3',5'-bis(diphosphate) -> GDP + Diphosphate  (cytosol)
   Genes: WP_014168043.1

121. Glutathione hydralase (periplasmic), EC 3.4.19.13
   Reduced glutathione + H2O -> Cys Gly + L-Glutamate  (periplasm)
   Genes: WP_079232026.1

122. GTP cyclohydrolase I, EC 3.5.4.16
   GTP + H2O -> 2-Amino-4-hydroxy-6-(erythro-1,2,3-trihydroxypropyl)dihydropteridine triphosphate + Formate + H+  (cytosol)
   Genes: WP_020883194.1

123. Dihydroneopterin triphosphate pyrophosphatase, EC 3.6.1.67
   2-Amino-4-hydroxy-6-(erythro-1,2,3-trihydroxypropyl)dihydropteridine triphosphate + H2O -> Dihydroneopterin monophosphate + H+ + Diphosphate  (cytosol)
   Genes: WP_013098553.1 or WP_014168637.1 or WP_014170644.1 or WP_049021992.1

124. Dihydroneopterin monophosphate dephosphorylase, EC 3.6.1.-
   Dihydroneopterin monophosphate + H2O -> Dihydroneopterin + Phosphate  (cytosol)
   Genes: WP_013098553.1 or WP_049021992.1

125. Dihydroneopterin aldolase reversible, EC 4.1.2.25
   Dihydroneopterin <-> 6-hydroxymethyl dihydropterin + Glycolaldehyde  (cytosol)
   Genes: WP_020883629.1

126. 6-hydroxymethyl-dihydropterin pyrophosphokinase, EC 2.7.6.3
   6-hydroxymethyl dihydropterin + ATP -> 6-hydroxymethyl-dihydropterin pyrophosphate + AMP + H+  (cytosol)
   Genes: WP_079231401.1

127. GTP cyclohydrolase II (25drapp), EC 3.5.4.25
   GTP + 3 H2O -> 2,5-Diamino-6-(ribosylamino)-4-(3H)-pyrimidinone 5'-phosphate + Formate + 2 H+ + Diphosphate  (cytosol)
   Genes: WP_003856813.1

128. Diaminohydroxyphosphoribosylaminopryrimidine deaminase (25drapp), EC 3.5.4.26
   2,5-Diamino-6-(ribosylamino)-4-(3H)-pyrimidinone 5'-phosphate + H2O + H+ -> 5-Amino-6-(5'-phosphoribosylamino)uracil + Ammonium  (cytosol)
   Genes: WP_063925420.1

129. 5-amino-6-(5-phosphoribosylamino)uracil reductase, EC 1.1.1.193
   5-Amino-6-(5'-phosphoribosylamino)uracil + H+ + NADPH -> 5-Amino-6-(5'-phosphoribitylamino)uracil + NADP+  (cytosol)
   Genes: WP_063925420.1

130. Pyrimidine phosphatase, EC 3.1.3.-, 3.1.3.104
   5-Amino-6-(5'-phosphoribitylamino)uracil + H2O -> 4-(1-D-Ribitylamino)-5-aminouracil + Phosphate  (cytosol)
   Genes: WP_014171048.1 or WP_014172133.1 or WP_020884881.1 or WP_079231507.1

131. GTP diphosphokinase, EC 2.7.6.5
   ATP + GTP -> AMP + Guanosine 3'-diphosphate 5'-triphosphate + H+  (cytosol)
   Genes: WP_014171414.1

132. Guanosine 3'-diphosphate 5'-triphosphate 3'-diphosphatase, EC 3.1.7.2
   Guanosine 3'-diphosphate 5'-triphosphate + H2O -> GTP + Diphosphate  (cytosol)
   Genes: WP_014168043.1

133. Guanosine-5'-triphosphate,3'-diphosphate diphosphatase, EC 3.6.1.11, 3.6.1.40
   Guanosine 3'-diphosphate 5'-triphosphate + H2O -> H+ + Phosphate + Guanosine 3',5'-bis(diphosphate)  (cytosol)
   Genes: WP_014172159.1

134. Hydroxyethylthiazole kinase, EC 2.7.1.50
   4-Methyl-5-(2-hydroxyethyl)-thiazole + ATP -> 4-Methyl-5-(2-phosphoethyl)-thiazole + ADP + H+  (cytosol)
   Genes: WP_079231873.1

135. Hydroxymethylpyrimidine kinase (ATP), EC 2.7.1.49
   4-Amino-5-hydroxymethyl-2-methylpyrimidine + ATP -> 4-Amino-2-methyl-5-phosphomethylpyrimidine + ADP + H+  (cytosol)
   Genes: WP_014171085.1 or WP_025203495.1 or WP_073396137.1

136. Isochorismate synthase, EC 5.4.4.2
   Chorismate <-> Isochorismate  (cytosol)

137. Isochorismatase, EC 3.3.2.1
   H2O + Isochorismate -> 2,3-Dihydro-2,3-dihydroxybenzoate + Pyruvate  (cytosol)
   Genes: WP_014170646.1 or WP_025205011.1 or WP_079231290.1

138. Lipoate-ATP adenylate transferase, EC 2.7.7.63, 6.3.1.20
   ATP + Lipoate + H+ -> Lipoyl-AMP + Diphosphate  (cytosol)
   Genes: WP_079231429.1

139. Lipoyl-adenylate protein ligase
   Lipoyl-AMP -> AMP + Lipoate (protein bound)  (cytosol)
   Genes: WP_079231429.1

140. L threonine kinase, EC 2.7.1.177
   ATP + L-Threonine -> ADP + H+ + L-Threonine O-3-phosphate  (cytosol)
   Genes: WP_078774467.1

141. L threonine phosphate decarboxylase, EC 4.1.1.81
   H+ + L-Threonine O-3-phosphate -> D-1-Aminopropan-2-ol O-phosphate + CO2  (cytosol)

142. 3-methyl-2-oxobutanoate hydroxymethyltransferase, EC 2.1.2.11
   3-Methyl-2-oxobutanoate + H2O + 5,10-Methylenetetrahydrofolate -> 2-Dehydropantoate + 5,6,7,8-Tetrahydrofolate  (cytosol)
   Genes: WP_014168674.1

143. 2-dehydropantoate 2-reductase, EC 1.1.1.169
   2-Dehydropantoate + H+ + NADPH -> NADP+ + (R)-Pantoate  (cytosol)
   Genes: WP_014168859.1 or WP_014172161.1 or WP_032677591.1

144. NAD diphosphatase, EC 3.6.1.22, 3.6.1.9
   H2O + NAD+ -> AMP + 2 H+ + NMN  (cytosol)
   Genes: WP_049023281.1

145. Nicotinamide-nucleotide adenylyltransferase, EC 2.7.7.1, 2.7.7.18
   ATP + H+ + NMN -> NAD+ + Diphosphate  (cytosol)
   Genes: WP_014168543.1 or WP_049023577.1

146. Nicotinamide-nucleotide amidase, EC 3.5.1.42
   H2O + NMN -> Ammonium + Nicotinate D-ribonucleotide  (cytosol)
   Genes: WP_020883854.1

147. NAD kinase, EC 2.7.1.23
   ATP + NAD+ -> ADP + H+ + NADP+  (cytosol)
   Genes: WP_020883909.1

148. NAD synthase (nh3), EC 6.3.1.5, 6.3.5.1
   ATP + Deamino-NAD+ + Ammonium -> AMP + H+ + NAD+ + Diphosphate  (cytosol)
   Genes: WP_020884418.1

149. Nmn hydrolysis, EC 3.1.3.-, 3.1.3.5
   H2O + NMN -> Phosphate + N Ribosylnicotinamide  (extracellular space)
   Genes: WP_014171404.1

150. Nicotinamidase, EC 3.5.1.19
   H2O + Nicotinamide -> Nicotinate + Ammonium  (cytosol)
   Genes: WP_014171767.1 or WP_020882645.1 or WP_020884439.1

151. Nicotinic acid mononucleotide pyrophosphorylase, EC 6.3.4.21
   ATP + H2O + Nicotinate + 5-Phospho-alpha-D-ribose 1-diphosphate -> ADP + Nicotinate D-ribonucleotide + Phosphate + Diphosphate  (cytosol)
   Genes: WP_079231208.1

152. Pyridoxamine kinase, EC 2.7.1.35
   ATP + Pyridoxamine -> ADP + H+ + Pyridoxamine 5'-phosphate  (cytosol)
   Genes: WP_025203495.1

153. Ribosylnicotinamide kinase, EC 2.7.1.22
   ATP + N Ribosylnicotinamide -> ADP + H+ + NMN  (cytosol)
   Genes: WP_014168543.1

154. Thiamine kinase, EC 2.7.1.89
   ATP + Thiamin -> ADP + H+ + Thiamin monophosphate  (cytosol)
   Genes: WP_079231163.1

155. Tyrosine lyase, EC 4.1.99.19
   S-Adenosyl-L-methionine + NADPH + L-Tyrosine -> P-Cresol + 5'-Deoxyadenosine + Dehydroglycine + H+ + L-Methionine + NADP+  (cytosol)
   Genes: WP_032679362.1

156. Fe(III) reduction
   FADH2 + 2 Iron (Fe3+) -> FAD + 2 Fe2+ + 2 H+  (cytosol)
   Genes: WP_014172106.1

157. Iron-sulfur cluster repair
   [3Fe-4S] damaged iron-sulfur cluster + Fe2+ -> [4Fe-4S] iron-sulfur cluster  (cytosol)
   Genes: WP_079231479.1

158. Iron-sulfur cluster damage (peroxide, spontaneous)
   2 [4Fe-4S] iron-sulfur cluster + Hydrogen peroxide + 2 H+ -> 2 [3Fe-4S] damaged iron-sulfur cluster + 2 Iron (Fe3+) + 2 H2O  (cytosol)
   Genes: none (spontaneous)

Genes: WP_014168878.1, WP_020884456.1, WP_063858579.1, WP_079231107.1, WP_014168558.1, WP_020882536.1, WP_079231394.1, WP_014171209.1, WP_025202827.1, WP_014168199.1, WP_079231166.1, WP_049023797.1, WP_079230856.1, WP_079231163.1, WP_020884843.1, WP_040018155.1, WP_032677717.1, WP_014172115.1, WP_079231387.1, WP_063858815.1, WP_079231255.1, WP_063925420.1, WP_014168672.1, WP_020883000.1, WP_014169215.1, WP_079230887.1, WP_025203494.1, WP_020883691.1, WP_050737758.1, WP_014171649.1, WP_014169857.1, WP_063934396.1, WP_020883205.1, WP_020885024.1, WP_032677663.1, WP_008502023.1, WP_020884311.1, WP_079230920.1, WP_025203572.1, WP_014172196.1, WP_014170982.1, WP_014169183.1, WP_014172038.1, WP_020884381.1, WP_020883629.1, WP_020883535.1, WP_079231358.1, WP_014169387.1, WP_079231421.1, WP_013098553.1, WP_049021992.1, WP_014168637.1, WP_014170644.1, WP_014168640.1, WP_014168859.1, WP_014172161.1, WP_032677591.1, WP_020882617.1, WP_044865368.1, WP_079231517.1, WP_014171537.1, WP_020884442.1, WP_047955756.1, WP_079231296.1, WP_014172106.1, WP_014171402.1, WP_079231722.1, WP_014169990.1, WP_014171094.1, WP_020884708.1, WP_025204839.1, WP_079231479.1, WP_014168574.1, WP_025204542.1, WP_079231396.1, WP_014168043.1, WP_014171414.1, WP_014171329.1, WP_014170500.1, WP_014168677.1, WP_014171074.1, WP_068795384.1, WP_079232026.1, WP_020883696.1, WP_020883194.1, WP_003856813.1, WP_014172159.1, WP_079231504.1, WP_014168862.1, WP_079231873.1, WP_032669623.1, WP_014171085.1, WP_025203495.1, WP_073396137.1, WP_079231401.1, WP_014170646.1, WP_025205011.1, WP_079231290.1, WP_014171016.1, WP_014171506.1, WP_079231429.1, WP_078774467.1, WP_014171166.1, WP_014171394.1, WP_079231725.1, WP_014168674.1, WP_049023281.1, WP_020883909.1, WP_020884418.1, WP_079231208.1, WP_014168543.1, WP_049023577.1, WP_020883854.1, WP_014171404.1, WP_014171767.1, WP_020882645.1, WP_020884439.1, WP_047743424.1, WP_020883532.1, WP_025204554.1, WP_014171027.1, WP_014171383.1, WP_014172107.1, WP_025203369.1, WP_014172113.1, WP_032678927.1, WP_032678608.1, WP_025205376.1, WP_025204349.1, WP_014171210.1, WP_047356970.1, WP_079231258.1, WP_020883119.1, WP_014171048.1, WP_014172133.1, WP_020884881.1, WP_079231507.1, WP_025206418.1, WP_020885251.1, WP_025206464.1, WP_014171046.1, WP_020882866.1, WP_032680089.1, WP_079230888.1, WP_014168056.1, WP_079231683.1, WP_014169794.1, WP_020884984.1, WP_079231582.1, WP_050737376.1, WP_006176874.1, WP_079231120.1, WP_079231295.1, WP_014170912.1, WP_079231836.1, WP_020884584.1, WP_221766008.1, WP_079231839.1, WP_079231837.1, WP_020885221.1, WP_079231714.1, WP_020885217.1, WP_044857614.1, WP_014168159.1, WP_014168857.1, WP_020883022.1, WP_032679362.1, WP_032679364.1, WP_032679363.1, WP_079231509.1, WP_014172141.1, WP_014172140.1, WP_020882986.1